Ubiquinone and other terpenoid-quinone biosynthesis in Propionibacterium acnes TypeIA2 P.acn33
Subsystem of Path2Models BMID000000141936, a genome-scale metabolic model of Propionibacterium acnes TypeIA2 P.acn33. It holds 12 reactions and 12 genes.
The model assigns no subsystems; reactions are grouped by the KEGG pathway of their KEGG reaction, so a group may be only a fragment of its pathway. Arrows are two-way because the pipeline did not curate directions.

reaction | equation | compartment | EC | gene rule | PMID
MNXR32993_i: 4-(2-carboxyphenyl)-4-oxobutanoyl-CoA dehydratase (cyclizing) | H2O + 1,4-dihydroxy-2-naphthoyl-CoA(4-) ⇌ H(+) + 4-(2'-carboxyphenyl)-4-oxobutyryl-CoA | intracellular | 4.1.3.36 | TIA2EST2_04430 or MetaCyc_GJX4_876_MONOMER | -
MNXR33936_i: O-Succinylbenzoate:CoA ligase (AMP-forming) | diphosphate(3-) + AMP + 4-(2'-carboxyphenyl)-4-oxobutyryl-CoA ⇌ CoA + 2-succinatobenzoate + ATP | intracellular | 6.2.1.26 | TIA2EST2_04425 | -
MNXR4945_i: (1R,6R)-6-hydroxy-2-succinylcyclohexa-2,4-diene-1-carboxylate hydrolyase (2-succinylbenzoate-forming) | 2-succinatobenzoate + H2O ⇌ (1R,6R)-2-(3-carboxylatopropanoyl)-6-hydroxycyclohexa-2,4-diene-1-carboxylate | intracellular | 4.2.1.113 | TIA2EST2_04405 | -
MNXR3070_i: chorismate hydroxymutase | chorismate(2-) ⇌ isochorismate(2-) | intracellular | 5.4.4.2, 5.4.99.6 | TIA2EST2_04415 or TIA2EST2_09420 | -
MNXR57284_i: 2-succinyl-5-enolpyruvyl-6-hydroxy-3-cyclohexene-1-carboxylate synthase | H(+) + 2-oxoglutarate + isochorismate(2-) ⇌ CO(2) + 2-succinyl-5-enolpyruvyl-6-hydroxy-3-cyclohexene-1-carboxylate | intracellular | 2.2.1.9 | TIA2EST2_04410 | -
MNXR59899_i: all-trans-polyprenyl diphosphate:1,4-dihydroxy-2-naphthoate polyprenyltransferase | 1,4-dihydroxy-2-naphthoate + all-trans-Octaprenyl diphosphate ⇌ diphosphate(3-) + CO(2) + 2-Demethylmenaquinone | intracellular | 2.5.1.74 | TIA2EST2_09470 | -
MNXR59755_i: S-adenosyl-L-methione:demethylmenaquinone methyltransferase | H(+) + S-adenosyl-L-homocysteine + Menaquinone ⇌ S-adenosyl-L-methionine + 2-Demethylmenaquinone | intracellular | 2.1.1.163 | TIA2EST2_09435 | -
MNXR60302_i: R06859 | H(+) + Phylloquinone + S-adenosyl-L-homocysteine ⇌ S-adenosyl-L-methionine + demethylphylloquinone | intracellular | 2.1.1.163 | TIA2EST2_09435 | -
MNXR60301_i: R06858 | 1,4-dihydroxy-2-naphthoate + Phytyl diphosphate ⇌ diphosphate(3-) + CO(2) + demethylphylloquinone | intracellular | 2.5.1.- | TIA2EST2_09470 | -
MNXR60917_i: R08774 | S-adenosyl-L-homocysteine + 2-Polyprenyl-3-methyl-6-methoxy-1,4-benzoquinone ⇌ S-adenosyl-L-methionine + 2-Polyprenyl-6-methoxy-1,4-benzoquinone | intracellular | 2.1.1.201 | TIA2EST2_09435 | -
MNXR56039_i: methyltransferase | H(+) + S-adenosyl-L-homocysteine + 2-Octaprenyl-3-methyl-6-methoxy-1,4-benzoquinone ⇌ S-adenosyl-L-methionine + 6-methoxy-2-octaprenyl-1,4-benzoquinone | intracellular | 2.1.1.163, 2.1.1.201 | TIA2EST2_09435 | -
MNXR32524_i: L-tyrosine:2-oxoglutarate aminotransferase | 2-oxoglutarate + L-tyrosine zwitterion ⇌ 3-(4-hydroxyphenyl)pyruvate + L-glutamate | intracellular | 2.6.1.1, 2.6.1.5, 2.6.1.57, 2.6.1.9 | TIA2EST2_00160 or TIA2EST2_05635 or MetaCyc_GJX4_2272_MONOMER | -

Genes: TIA2EST2_04430, MetaCyc_GJX4_876_MONOMER, TIA2EST2_04425, TIA2EST2_04405, TIA2EST2_04410, TIA2EST2_04415, TIA2EST2_09420, TIA2EST2_09435, TIA2EST2_09470, TIA2EST2_00160, TIA2EST2_05635, MetaCyc_GJX4_2272_MONOMER